Lactobacillus rhamnosus strain Lrh7 (Tjmoutinho/Lactobacillus): Pentose and glucuronate interconversions
Organism: Lacticaseibacillus rhamnosus
14 reactions and 17 genes.
The model file names no subsystems; reactions are grouped by the subsystem or pathway that their identifiers have in BiGG, VMH, KEGG or MetaCyc, so a group may be only a fragment of its pathway.

- L-ribulose-5-phosphate ⇌ D-Xylulose5-phosphate in the cytosol. L-ribulose-5-phosphate 4-epimerase (EC 5.1.3.4), encoded by 47715_._152_._peg_._2036.
- ATP + D-Lyxulose ⇌ ADP + H+ + D-Xylulose5-phosphate in the cytosol. ATP:D-xylulose 5-phosphotransferase (EC 2.7.1.17), encoded by 47715_._152_._peg_._2016.
- ATP + D-Ribulose ⇌ ADP + H+ + D-Ribulose5-phosphate in the cytosol. ATP:D-ribulose 5-phosphotransferase (EC 2.7.1.16, 2.7.1.47), encoded by 47715_._152_._peg_._2478.
- Xylose ⇌ D-Lyxulose in the cytosol. D-xylose aldose-ketose-isomerase (EC 5.3.1.5), encoded by 47715_._152_._peg_._210 or 47715_._152_._peg_._273.
- UTP + Glucose-1-phosphate ⇌ PPi + UDP-glucose in the cytosol. UTP:alpha-D-glucose-1-phosphate uridylyltransferase (EC 2.7.7.9), encoded by 47715_._152_._peg_._185.
- D-Galacturonate ⇌ D-Tagaturonate in the cytosol. D-Galacturonate aldose-ketose-isomerase (EC 5.3.1.12), encoded by 47715_._152_._peg_._705 or 47715_._152_._peg_._706.
- ATP + L-Lyxulose ⇌ ADP + H+ + L-Xylulose 1-phosphate in the cytosol. ATP:L-xylulose 1-phosphotransferase (EC 2.7.1.5), encoded by 47715_._152_._peg_._2630 or 47715_._152_._peg_._2635.
- L-Xylulose 1-phosphate ⇌ Glycerone-phosphate + Glycolaldehyde in the cytosol. L-xylulose 1-phosphate glycolaldehyde-lyase (glycerone-phosphate-forming) (EC 4.1.2.19), encoded by 47715_._152_._peg_._1607.
- L-ribulose-5-phosphate ⇌ L-Xylulose 5-phosphate in the cytosol. L-ribulose-5-phosphate 3-epimerase (EC 5.-.-.-, 5.1.3.1, 5.1.3.22), encoded by 47715_._152_._peg_._2086 or 47715_._152_._peg_._969.
- NAD + D-Mannonate ⇌ NADH + H+ + D-Fructuronate in the cytosol. D-Mannonate:NAD+ 5-oxidoreductase (EC 1.1.1.57), encoded by 47715_._152_._peg_._708.
- Glucuronate ⇌ D-Fructuronate in the cytosol. D-glucuronate aldose-ketose-isomerase (EC 5.3.1.12), encoded by 47715_._152_._peg_._705 or 47715_._152_._peg_._706.
- NADP + L-Lyxitol ⇌ NADPH + H+ + L-Arabinose in the cytosol. L-Arabitol:NADP+ 1-oxidoreductase (EC 1.1.1.21), encoded by 47715_._152_._peg_._1871.
- L-Arabinose ⇌ L-Ribulose in the cytosol. L-Arabinose aldose-ketose-isomerase (EC 5.3.1.4), encoded by 47715_._152_._peg_._2429.
- D-Mannonate → H2O + 2-keto-3-deoxygluconate in the cytosol. D-mannonate hydro-lyase (EC 4.2.1.8), encoded by 47715_._152_._peg_._707.